iCTH669 (jonathanrsr/ChE-411-Project): Purine metabolism
Organism: an organism or community that the file does not name
5 reactions and 6 genes.
The model file names no subsystems; reactions are grouped by the subsystem or pathway that their identifiers have in BiGG, VMH, KEGG or MetaCyc, so a group may be only a fragment of its pathway.

- ATP_c + IDP_c <=> ADP_c + ITP_c in the cytosol. ATP:IDP phosphotransferase (EC 2.7.4.6), encoded by GenBank_Nucleoside__diphosphate_kinase_Clo1313_1508.
- AIR_c + CO2_c => 5 Phosphoribosyl 4 carboxy 5 aminoimidazole c + H plus c in the cytosol. 1-(5-phospho-D-ribosyl)-5-amino-4-imidazolecarboxylate carboxy-lyase (EC 4.1.1.21), encoded by GenBank_phosphoribosylaminoimidazole_carboxylase,_catalytic_subunit_Clo1313_1008.
- AICAR_c + H plus c + PPi_c <=> 5-Amino-4-imidazolecarboxyamide + 5-Phospho-alpha-D-ribose 1-diphosphate in the cytosol. Adenine phosphoribosyltransferase (EC 2.4.2.7), encoded by GenBank_D__tyrosyl__tRNATyr_deacylase_Clo1313_0910 or GenBank_adenine_phosphoribosyltransferase_Clo1313_0908.
- Guanine_c + 5-Phospho-alpha-D-ribose 1-diphosphate => GMP_c + H plus c + PPi_c in the cytosol. GMP:diphosphate 5-phospho-alpha-D-ribosyltransferase (EC 2.4.2.7, 2.4.2.8, 2.4.2.22), encoded by GenBank_hypoxanthine_phosphoribosyltransferase_Clo1313_2927 or GenBank_adenine_phosphoribosyltransferase_Clo1313_0908.
- Guanine_c + H2O_c + H plus c => NH3_c + xanthine in the cytosol. Guanine deaminase (EC 3.5.4.3), encoded by GenBank_CMP/dCMP_deaminase_zinc__binding_protein_Clo1313_0098.